One subsystem of Path2Models BMID000000140431, a genome-scale metabolic model of Hydrogenobaculum sp. SN: 23 reactions and 27 genes.
The model assigns no subsystems; reactions are grouped by the KEGG pathway of their KEGG reaction, so a group may be only a fragment of its pathway. Arrows are two-way because the pipeline did not curate directions.

1. oxalosuccinate carboxy-lyase (2-oxoglutarate-forming), EC 1.1.1.41, 1.1.1.42, 4.1.1.-
   H(+) + oxalatosuccinate(3-) <-> CO(2) + 2-oxoglutarate  (intracellular)
   Genes: HydSN_1451

2. 2-oxoglutarate:ferredoxin oxidoreductase (decarboxylating), EC 1.2.7.3
   2 H(+) + CO(2) + 2 reduced ferredoxin + succinyl-CoA(5-) <-> CoA + 2 oxidized ferredoxin + 2-oxoglutarate  (intracellular)
   Genes: HydSN_0086 or HydSN_0536 or HydSN_1455 or HydSN_1456 or HydSN_0339 or HydSN_1258

3. Isocitrate:NAD+ oxidoreductase (decarboxylating), EC 1.1.1.286, 1.1.1.41
   NAD(+) + isocitrate(3-) <-> NADH(2-) + CO(2) + 2-oxoglutarate  (intracellular)
   Genes: HydSN_1451

4. R00621, EC 1.2.4.2
   2 H(+) + 2-oxoglutarate + Thiamine diphosphate <-> CO(2) + 3-Carboxy-1-hydroxypropyl-ThPP  (intracellular)
   Genes: HydSN_0086 or HydSN_0339 or HydSN_0536 or HydSN_1258 or HydSN_1455 or HydSN_1456

5. R03316, EC 1.2.4.2
   [Dihydrolipoyllysine-residue succinyltransferase] S-succinyldihydrolipoyllysine + Thiamine diphosphate <-> 3-Carboxy-1-hydroxypropyl-ThPP + Enzyme N6-(lipoyl)lysine  (intracellular)
   Genes: HydSN_0086 or HydSN_0339 or HydSN_0536 or HydSN_1258 or HydSN_1455 or HydSN_1456

6. enzyme N6-(dihydrolipoyl)lysine:NAD+ oxidoreductase, EC 1.8.1.4
   H(+) + NADH(2-) + Enzyme N6-(lipoyl)lysine <-> dihydrolipoylprotein + NAD(+)  (intracellular)
   Genes: HydSN_0339 or HydSN_1258 or HydSN_0086 or HydSN_0536 or HydSN_1455 or HydSN_1456 or HydSN_0044 or HydSN_0045 or HydSN_0046 or HydSN_0047 or HydSN_1657 or HydSN_1658 or HydSN_1659

7. succinyl-CoA:enzyme N6-(dihydrolipoyl)lysine S-succinyltransferase, EC 2.3.1.61
   dihydrolipoylprotein + succinyl-CoA(5-) <-> CoA + [Dihydrolipoyllysine-residue succinyltransferase] S-succinyldihydrolipoyllysine  (intracellular)
   Genes: HydSN_0086 or HydSN_0339 or HydSN_0536 or HydSN_1258 or HydSN_1455 or HydSN_1456

8. acetyl-CoA:enzyme N6-(dihydrolipoyl)lysine S-acetyltransferase, EC 2.3.1.12
   dihydrolipoylprotein + acetyl-CoA(4-) <-> CoA + [Dihydrolipoyllysine-residue acetyltransferase] S-acetyldihydrolipoyllysine  (intracellular)
   Genes: HydSN_0339 or HydSN_1258 or HydSN_0044 or HydSN_0045 or HydSN_0046 or HydSN_0047 or HydSN_1657 or HydSN_1658 or HydSN_1659

9. R03270, EC 1.2.4.1
   H(+) + [Dihydrolipoyllysine-residue acetyltransferase] S-acetyldihydrolipoyllysine + Thiamine diphosphate <-> 2-Hydroxyethyl-ThPP + Enzyme N6-(lipoyl)lysine  (intracellular)
   Genes: HydSN_0339 or HydSN_1258 or HydSN_0044 or HydSN_0045 or HydSN_0046 or HydSN_0047 or HydSN_1657 or HydSN_1658 or HydSN_1659

10. pyruvate:thiamin diphosphate acetaldehydetransferase (decarboxylating), EC 1.2.4.1, 2.2.1.6, 4.1.1.1
   H(+) + H(+) + pyruvate + Thiamine diphosphate <-> CO(2) + 2-Hydroxyethyl-ThPP  (intracellular)
   Genes: HydSN_1230 or HydSN_1231 or HydSN_0339 or HydSN_1258 or HydSN_0044 or HydSN_0045 or HydSN_0046 or HydSN_0047 or HydSN_1657 or HydSN_1658 or HydSN_1659

11. pyruvate:ferredoxin 2-oxidoreductase (CoA-acetylating), EC 1.2.7.-, 1.2.7.1
   H(+) + CO(2) + reduced ferredoxin + acetyl-CoA(4-) <-> CoA + oxidized ferredoxin + pyruvate  (intracellular)
   Genes: HydSN_0044 or HydSN_0045 or HydSN_0046 or HydSN_0047 or HydSN_1657 or HydSN_1658 or HydSN_1659 or HydSN_0339 or HydSN_1258

12. Pyruvate:carbon-dioxide ligase (ADP-forming), EC 6.4.1.1
   pyruvate + ATP + bicarbonate <-> H(+) + oxaloacetate + ADP + phosphate  (intracellular)
   Genes: HydSN_0634 or HydSN_1454

13. acetyl-CoA:oxaloacetate C-acetyltransferase (thioester-hydrolysing), EC 2.3.3.1, 2.3.3.3, 4.1.3.7
   H2O + acetyl-CoA(4-) + oxaloacetate <-> H(+) + CoA + citrate  (intracellular)
   Genes: HydSN_1399

14. citrate hydro-lyase (cis-aconitate-forming), EC 4.2.1.3, 4.2.1.4
   H2O + cis-aconitate(3-) <-> citrate  (intracellular)
   Genes: HydSN_0609

15. acetyl-CoA:oxaloacetate C-acetyltransferase [(pro-S)-carboxymethyl-forming, ADP-phosphorylating], EC 2.3.3.8, 4.1.3.6
   CoA + citrate + ATP <-> acetyl-CoA(4-) + oxaloacetate + ADP + phosphate  (intracellular)
   Genes: HydSN_1399

16. (S)-malate:NAD+ oxidoreductase, EC 1.1.1.299, 1.1.1.37, 1.1.1.38
   H(+) + NADH(2-) + oxaloacetate <-> NAD(+) + (S)-malate  (intracellular)
   Genes: HydSN_0608

17. (S)-malate hydro-lyase (fumarate-forming), EC 4.2.1.2
   H2O + fumarate(2-) <-> (S)-malate  (intracellular)
   Genes: HydSN_0493

18. Isocitrate:NADP+ oxidoreductase, EC 1.1.1.42
   H(+) + oxalatosuccinate(3-) + NADPH <-> NADP(+) + isocitrate(3-)  (intracellular)
   Genes: HydSN_1451

19. isocitrate hydro-lyase (cis-aconitate-forming), EC 4.2.1.3
   H2O + cis-aconitate(3-) <-> isocitrate(3-)  (intracellular)
   Genes: HydSN_0609

20. Succinate:CoA ligase (ADP-forming), EC 6.2.1.4, 6.2.1.5
   ADP + phosphate + succinyl-CoA(5-) <-> CoA + succinate(2-) + ATP  (intracellular)
   Genes: HydSN_0942 or HydSN_0943

21. Succinate:CoA ligase (GDP-forming), EC 6.2.1.4
   H(+) + CoA + succinate(2-) + GTP <-> GDP(2-) + phosphate + succinyl-CoA(5-)  (intracellular)
   Genes: HydSN_0942 or HydSN_0943

22. Succinate:CoA ligase (IDP-forming), EC 6.2.1.4
   H(+) + phosphate + IDP + succinyl-CoA(5-) <-> CoA + succinate(2-) + ITP(3-)  (intracellular)
   Genes: HydSN_0942 or HydSN_0943

23. Succinate:ubiquinone oxidoreductase, EC 1.3.5.1
   succinate(2-) + Ubiquinone <-> Ubiquinol + fumarate(2-)  (intracellular)
   Genes: HydSN_0315 or HydSN_0638 or HydSN_0753

Genes: HydSN_0339, HydSN_1258, HydSN_0086, HydSN_0536, HydSN_1455, HydSN_1456, HydSN_0044, HydSN_0045, HydSN_0046, HydSN_0047, HydSN_1657, HydSN_1658, HydSN_1659, HydSN_0942, HydSN_0943, HydSN_1451, HydSN_0493, HydSN_0609, HydSN_1399, HydSN_0608, HydSN_0634, HydSN_1454, HydSN_1230, HydSN_1231, HydSN_0315, HydSN_0638, HydSN_0753

Subsystem: Citrate cycle (TCA cycle)